Fluoroquinolone-degrading microbial community (Dengtongchu/Community_gsmm): Methane metabolism
Organism: an organism or community that the file does not name
7 reactions and 6 genes.
The model file names no subsystems; reactions are grouped by the subsystem or pathway that their identifiers have in BiGG, VMH, KEGG or MetaCyc, so a group may be only a fragment of its pathway.

reaction | equation | compartment | EC | gene rule | PMID
ALCD1_Nitrospira_sp__isolate_NOB03: Alcohol dehydrogenase (methanol) | Methanol + NAD+ <=> Formaldehyde + H+ + NADH | cytosol | 1.1.1.244 | G_MEX5219564_1 | -
FALGTHLs_Nitrospira_sp__isolate_NOB03: Formaldehyde glutathione ligase (spontaneous) | Formaldehyde + Reduced glutathione <=> Hydroxymethylglutathione | cytosol | 4.4.1.22 | G_spontaneous | -
FALDH2_Nitrospira_sp__isolate_NOB03: Formaldehyde dehydrogenase | Hydroxymethylglutathione + NAD+ <=> S-Formylglutathione + H+ + NADH | cytosol | 1.1.1.284 | G_MEX5219564_1 | -
SFGTHi_Nitrospira_sp__isolate_NOB03: S-Formylglutathione hydralase | S-Formylglutathione + H2O => Formate + Reduced glutathione + H+ | cytosol | 3.1.2.12 | - | -
FBA_Nitrospira_sp__isolate_NOB03: Fructose-bisphosphate aldolase | D-Fructose 1,6-bisphosphate <=> Dihydroxyacetone phosphate + Glyceraldehyde 3-phosphate | cytosol | 4.1.2.13 | G_MEX5216578_1 or G_MEX5217713_1 | -
FBA_Nitrospiraceae_bacterium_isolate_NOB01: Fructose-bisphosphate aldolase | D-Fructose 1,6-bisphosphate <=> Dihydroxyacetone phosphate + Glyceraldehyde 3-phosphate | cytosol | 4.1.2.13 | G_MEX5213671_1 | -
FBA_Nitrospiraceae_bacterium_isolate_NOB02: Fructose-bisphosphate aldolase | D-Fructose 1,6-bisphosphate <=> Dihydroxyacetone phosphate + Glyceraldehyde 3-phosphate | cytosol | 4.1.2.13 | G_MEX5282196_1 | -

Genes: G_MEX5219564_1, G_spontaneous, G_MEX5216578_1, G_MEX5217713_1, G_MEX5213671_1, G_MEX5282196_1